Organism: Bos taurus
Category: Metabolic
Propagated by homology from PW037400

Steps
1. NADH + Dihydroxyacetone phosphate + Hydrogen Ion => NAD + Glycerol 3-phosphate; catalyst: Glycerol-3-phosphate dehydrogenase [NAD(+)], cytoplasmic (GPD1)
2. Docosanoyl-CoA + Glycerol 3-phosphate => Coenzyme A + LPA(22:0/0:0); catalyst: Dihydroxyacetone phosphate acyltransferase (GNPAT)
3. Transport: LPA(22:0/0:0) [Mitochondrial Outer Membrane] => LPA(22:0/0:0) [Endoplasmic Reticulum Membrane]
4. Isododecanoyl-CoA + LPA(22:0/0:0) => Coenzyme A + PA(22:0/i-12:0); catalyst: 1-acyl-sn-glycerol-3-phosphate acyltransferase alpha (AGPAT1)
5. Water + PA(22:0/i-12:0) => DG(22:0/i-12:0/0:0) + Phosphate; catalyst: Lipin 1 (LPIN1)
6. DG(22:0/i-12:0/0:0) + Isotetradecanoyl-CoA => Coenzyme A + TG(22:0/i-12:0/i-14:0); catalyst: Diacylglycerol O-acyltransferase 1 (DGAT1)

Linked pathways
Glycolysis via Dihydroxyacetone phosphate

Proteins
Glycerol-3-phosphate dehydrogenase [NAD(+)], cytoplasmic (GPD1, Q5EA88); Dihydroxyacetone phosphate acyltransferase (GNPAT, A4IF87); Lipin 1 (LPIN1, E1BPE8); Diacylglycerol O-acyltransferase 1 (DGAT1, Q8MK44); 1-acyl-sn-glycerol-3-phosphate acyltransferase alpha (AGPAT1, Q95JH2)

Metabolites
Coenzyme A; DG(22:0/i-12:0/0:0); Dihydroxyacetone phosphate; Docosanoyl-CoA; Glycerol 3-phosphate; Hydrogen Ion; Isododecanoyl-CoA; Isotetradecanoyl-CoA; LPA(22:0/0:0); NAD; NADH; PA(22:0/i-12:0); Phosphate; TG(22:0/i-12:0/i-14:0); Water

Description
A triglyceride (TG, triacylglycerol, TAG, or triacylglyceride) is an ester derived from glycerol and three fatty acids. Triglycerides are the main constituents of body fat in humans and other animals, as well as vegetable fat. They are also present in the blood to enable the bidirectional transference of adipose fat and blood glucose from the liver, and are a major component of human skin oils (Wikipedia). De novo biosynthesis of triglycerides is also known as the phosphatidic acid pathway, and it is mainly associated with the liver and adipose tissue. All membrane-localized enzymes are coloured dark green in the image. First, dihydroxyacetone phosphate (or glycerone phosphate) from glycolysis is used by the cytosolic enzyme glycerol-3-phosphate dehydrogenase [NAD(+)] to synthesize sn-glycerol 3-phosphate. Second, the mitochondrial outer membrane enzyme glycerol-3-phosphate acyltransferase esterifies an acyl-group to the sn-1 position of sn-glycerol 3-phosphate to form 1-acyl-sn-glycerol 3-phosphate (lysophosphatidic acid or LPA). The next three steps are localized to the endoplasmic reticulum membrane. The enzyme 1-acyl-sn-glycerol-3-phosphate acyltransferase converts LPA into phosphatidic acid (1,2-diacyl-sn-glycerol 3-phosphate) by esterifying an acyl-group to the sn-2 position of the glycerol backbone. Next, magnesium-dependent phosphatidate phosphatase catalyzes the conversion of phosphatidic acid into diacylglycerol. Last, the enzyme diacylglycerol O-acyltransferase synthesizes triacylglycerol from diacylglycerol and a fatty acyl-CoA.

References
PMID 8944226

Pathway: De Novo Triacylglycerol Biosynthesis TG(22:0/i-12:0/i-14:0) (SMP0109990, PW111033)